One subsystem of Lactobacillus rhamnosus PEL5 (Tjmoutinho/Lactobacillus), a genome-scale metabolic model of Lacticaseibacillus rhamnosus: 7 reactions and 8 genes.
The model file names no subsystems; reactions are grouped by the subsystem or pathway that their identifiers have in BiGG, VMH, KEGG or MetaCyc, so a group may be only a fragment of its pathway.

reaction | equation | compartment | EC | gene rule | PMID
ATP:thiamine diphosphotransferase | ATP + Thiamin <=> AMP + TPP + H+ | cytosol | 2.7.6.2 | 1457395_._3_._peg_._1607 | -
ATP:thiamin-phosphate phosphotransferase | ATP + H+ + Thiamine phosphate <=> ADP + TPP | cytosol | 2.7.4.16 | 1457395_._3_._peg_._6 | -
Thiamin hydrolase | H2O + Thiamin => H+ + Toxopyrimidine + 4-Methyl-5--2-hydroxyethyl-thiazole | cytosol | 3.5.99.2 | 1457395_._3_._peg_._2440 or 1457395_._3_._peg_._1980 | -
ATP:4-amino-5-hydroxymethyl-2-methylpyrimidine 5-phosphotransferase | ATP + Toxopyrimidine <=> ADP + H+ + 4-Amino-5-phosphomethyl-2-methylpyrimidine | cytosol | 2.7.1.49 | 1457395_._3_._peg_._2444 or 1457395_._3_._peg_._446 | -
ATP:4-amino-2-methyl-5-phosphomethylpyrimidine phosphotransferase | ATP + H+ + 4-Amino-5-phosphomethyl-2-methylpyrimidine <=> ADP + 4-Amino-2-methyl-5-diphosphomethylpyrimidine | cytosol | 2.7.4.7 | 1457395_._3_._peg_._2444 or 1457395_._3_._peg_._446 | -
2-methyl-4-amino-5-hydroxymethylpyrimidine-diphosphate:4-methyl-5-(2-phosphoethyl)-thiazole 2-methyl-4-aminopyridine-5-methenyltransferase | 4-Methyl-5--2-phosphoethyl-thiazole + 4-Amino-2-methyl-5-diphosphomethylpyrimidine <=> PPi + Thiamine phosphate | cytosol | 2.5.1.3 | 1457395_._3_._peg_._2443 | -
ATP:4-methyl-5-(2-hydroxyethyl)-thiazole 2-phosphotransferase | ATP + 4-Methyl-5--2-hydroxyethyl-thiazole <=> ADP + H+ + 4-Methyl-5--2-phosphoethyl-thiazole | cytosol | 2.7.1.50 | 1457395_._3_._peg_._2442 | -

Subsystem: Thiamine metabolism